iJN1411final (janisshin/fitPerturbData): Methionine Metabolism
Organism: Pseudomonas putida KT2440
13 reactions and 13 genes.

1. cystathionine g lyase, EC 4.4.1.1
   L Cystathionine + H2O => 2 Oxobutanoate + L Cysteine + Ammonium  (cytosol)
   Genes: PP_4594 or PP_0659

2. cystathionine b lyase, EC 4.4.1.8
   L Cystathionine + H2O => L Homocysteine + Ammonium + Pyruvate  (cytosol)

3. adenosylhomocysteinase, EC 3.3.1.1
   S Adenosyl L homocysteine + H2O <=> Adenosine + L Homocysteine  (cytosol)
   Genes: PP_4976

4. homocysteine S methyltransferase, EC 2.1.1.10
   S Adenosyl L methionine + L Homocysteine => S Adenosyl L homocysteine + H + L Methionine  (cytosol)
   Genes: PP_0658

5. methionine adenosyltransferase, EC 2.5.1.6
   ATP + H2O + L Methionine => S Adenosyl L methionine + Phosphate + Diphosphate  (cytosol)
   Genes: PP_4967

6. methionine g lyase, EC 4.4.1.11
   H2O + L Methionine => 2 Oxobutanoate + Methanethiol + Ammonium  (cytosol)
   Genes: PP_1308

7. Homocysteine Methyltransferase, EC 2.1.1.10
   L Homocysteine + S Methyl L methionine => H + 2 L Methionine  (cytosol)
   Genes: PP_0658

8. methionine synthase, EC 2.1.1.13
   5 Methyltetrahydrofolate + L Homocysteine => H + L Methionine + 5 6 7 8 Tetrahydrofolate  (cytosol)
   Genes: PP_2698 or PP_2375

9. homoserine O trans acetylase, EC 2.3.1.31
   Acetyl CoA + L Homoserine <=> O Acetyl L homoserine + Coenzyme A  (cytosol)
   Genes: PP_5097 and PP_5098

10. O acetylhomoserine thiol lyase, EC 4.2.99.8
   O Acetyl L homoserine + Hydrogen sulfide => Acetate + H + L Homocysteine  (cytosol)
   Genes: PP_2528 or PP_2001

11. 5 methylthioribose 1 phosphate isomerase, EC 5.3.1.23
   5 Methylthio 5 deoxy D ribose 1 phosphate <=> 5 Methylthio 5 deoxy D ribulose 1 phosphate  (cytosol)
   Genes: PP_1766

12. selenomethionine adenosyltransferase, EC 2.5.1.6
   ATP + H2O + Selenomethionine => Phosphate + Diphosphate + Se Adenosylselenomethionine  (cytosol)
   Genes: PP_4967

13. O succinylhomoserine lyase H2S, EC 4.2.99.9
   Hydrogen sulfide + O Succinyl L homoserine => H + L Homocysteine + Succinate  (cytosol)
   Genes: PP_2528

Genes: PP_4976, PP_2528, PP_2001, PP_4594, PP_0659, PP_0658, PP_5097, PP_5098, PP_4967, PP_1308, PP_2698, PP_2375, PP_1766